Glycerophospholipid metabolism - Helicobacter pylori HUP-B14
KEGG pathway hcn00564
Organism: Helicobacter pylori HUP-B14 (Prokaryotes > Bacteria > Campylobacterota > Helicobacter)
Derived from the reference map by orthology, which does not show that the pathway is active here.
Class: Metabolism > Lipid metabolism

Phosphatidylethanolamine (PE) biosynthesis, PA => PS => PE (module M00093, complete in this genome):
(1) Phosphatidate => CDP-diacylglycerol. CTP + Phosphatidate <=> Diphosphate + CDP-diacylglycerol (R01799, EC 2.7.7.41). Catalysed by phosphatidate cytidylyltransferase: HPB14_01045.
(2) CDP-diacylglycerol => Phosphatidylserine. CDP-diacylglycerol + L-Serine <=> CMP + Phosphatidylserine (R01800, EC 2.7.8.8). Catalysed by CDP-diacylglycerol---serine O-phosphatidyltransferase: HPB14_01830.
(3) Phosphatidylserine => Phosphatidylethanolamine. Phosphatidylserine <=> Phosphatidylethanolamine + CO2 (R02055, EC 4.1.1.65). Catalysed by phosphatidylserine decarboxylase: HPB14_06495.

Further reactions:
* 1,2-Diacyl-sn-glycerol => Phosphatidate. ATP + 1,2-Diacyl-sn-glycerol <=> ADP + Phosphatidate (R02240, EC 2.7.1.107). Catalysed by diacylglycerol kinase (ATP): HPB14_03190.
* Phosphatidylcholine => 1-Acyl-sn-glycero-3-phosphocholine. Phosphatidylcholine + H2O <=> 1-Acyl-sn-glycero-3-phosphocholine + Fatty acid (R01315, EC 3.1.1.4). Catalysed by phospholipase A1/A2: HPB14_04215.
* Phosphatidylcholine => 2-Acyl-sn-glycero-3-phosphocholine. Phosphatidylcholine + H2O <=> 2-Acyl-sn-glycero-3-phosphocholine + Fatty acid (R01316, EC 3.1.1.32). Catalysed by phospholipase A1/A2: HPB14_04215.
* sn-Glycerol 3-phosphate <=> Glycerone phosphate. sn-Glycerol 3-phosphate + NAD+ <=> Glycerone phosphate + NADH + H+ (R00842, EC 1.1.1.94). Catalysed by glycerol-3-phosphate dehydrogenase (NAD(P)+): gpsA (HPB14_04680).
* 1-Acyl-sn-glycerol 3-phosphate => Phosphatidate. Phosphatidate + CoA <=> 1-Acyl-sn-glycerol 3-phosphate + Acyl-CoA (R02241, EC 2.3.1.51). Catalysed by 1-acyl-sn-glycerol-3-phosphate acyltransferase: HPB14_06450.
* sn-Glycerol 3-phosphate <=> Glycerone phosphate. sn-Glycerol 3-phosphate + NADP+ <=> Glycerone phosphate + NADPH + H+ (R00844, EC 1.1.1.94). Catalysed by glycerol-3-phosphate dehydrogenase (NAD(P)+): gpsA.
* sn-Glycerol 3-phosphate => 1-Acyl-sn-glycerol 3-phosphate. Acyl phosphate + sn-Glycerol 3-phosphate <=> 1-Acyl-sn-glycerol 3-phosphate + Orthophosphate (R12241, EC 2.3.1.275). Catalysed by acyl phosphate:glycerol-3-phosphate acyltransferase: HPB14_07265.
* Phosphatidylserine => 2-Acyl-sn-glycero-3-phosphoserine. Phosphatidylserine + H2O <=> 2-Acyl-sn-glycero-3-phosphoserine + Fatty acid (R04034, EC 3.1.1.32). Catalysed by phospholipase A1/A2: HPB14_04215.
* Phosphatidylethanolamine => 1-Acyl-sn-glycero-3-phosphoethanolamine. Phosphatidylethanolamine + H2O <=> 1-Acyl-sn-glycero-3-phosphoethanolamine + Fatty acid (R02053, EC 3.1.1.4). Catalysed by phospholipase A1/A2: HPB14_04215.
* Phosphatidylethanolamine => 2-Acyl-sn-glycero-3-phosphoethanolamine. Phosphatidylethanolamine + H2O <=> 2-Acyl-sn-glycero-3-phosphoethanolamine + Fatty acid (R02054, EC 3.1.1.32). Catalysed by phospholipase A1/A2: HPB14_04215.
* CDP-diacylglycerol => Phosphatidate. CDP-diacylglycerol + H2O <=> CMP + Phosphatidate (R01797, EC 3.6.1.26). Catalysed by CDP-diacylglycerol pyrophosphatase: HPB14_02325.
* CDP-diacylglycerol => Phosphatidylglycerophosphate. CDP-diacylglycerol + sn-Glycerol 3-phosphate <=> CMP + Phosphatidylglycerophosphate (R01801, EC 2.7.8.5). Catalysed by CDP-diacylglycerol---glycerol-3-phosphate 3-phosphatidyltransferase: HPB14_02100.
* Phosphatidylglycerophosphate => Phosphatidylglycerol. Phosphatidylglycerophosphate + H2O <=> Phosphatidylglycerol + Orthophosphate (R02029, EC 3.1.3.27). Catalysed by phosphatidylglycerophosphatase A: HPB14_02975.

Modules complete in this genome:
* Phosphatidylethanolamine (PE) biosynthesis, PA => PS => PE (M00093)
